Latilactobacillus_fuchuensis_ELA214068_testmultiplegenomes (TheMEMOLab/SalmonMicrobialGenomeAtlas_SMGA): Vitamin B12 metabolism
Organism: Latilactobacillus fuchuensis
7 reactions and 2 genes.

1. Cobinamide adenyltransferase, EC 2.5.1.17
   ATP + Cobinamide + proton <=> Adenosyl cobinamide + triphosphate(5-)  (cytosol)
   Genes: Latilactobacillus_fuchuensis_ELA214068__testmultiplegenomes.RAST.CDS.1289 or Latilactobacillus_fuchuensis_ELA214068__testmultiplegenomes.RAST.CDS.831

2. Adenosyl cobinamide kinase, EC 2.7.1.156
   Adenosyl cobinamide + ATP => Adenosyl cobinamide phosphate + ADP + proton  (cytosol)

3. Adenosyl cobinamide phosphate guanyltransferase, EC 2.7.7.62
   Adenosyl cobinamide phosphate + GTP + proton => Adenosine-GDP-cobinamide + Diphosphate  (cytosol)

4. Adenosylcobalamin 5-phosphate synthase, EC 2.7.8.26
   Adenosine-GDP-cobinamide + N1-(alpha-D-ribosyl)-5,6-dimethylbenzimidazole => Adenosylcobalamin + GMP + proton  (cytosol)

5. cob(I)alamin adenosyltransferase, EC 2.5.1.17
   ATP + Cob(I)alamin + proton <=> Adenosylcobalamin + triphosphate(5-)  (cytosol)
   Genes: Latilactobacillus_fuchuensis_ELA214068__testmultiplegenomes.RAST.CDS.831 or Latilactobacillus_fuchuensis_ELA214068__testmultiplegenomes.RAST.CDS.1289

6. cob(I)yrinic acid a,c-diamide adenosyltransferase, EC 2.5.1.17
   ATP + Cob(I)yrinate a,c diamide + proton => Adenosyl cobyrinate diamide + triphosphate(5-)  (cytosol)
   Genes: Latilactobacillus_fuchuensis_ELA214068__testmultiplegenomes.RAST.CDS.1289 or Latilactobacillus_fuchuensis_ELA214068__testmultiplegenomes.RAST.CDS.831

7. alpha-ribazole 5-phosphate phosphatase, EC 3.1.3.73
   N1-(5-Phospho-alpha-D-ribosyl)-5,6-dimethylbenzimidazole + Water => hydrogenphosphate + N1-(alpha-D-ribosyl)-5,6-dimethylbenzimidazole  (cytosol)